ACHN_Zielinski_2017_core (PhysiCelldFBA/dfba_sbml_models): Glycolysis / Gluconeogenesis
Organism: Homo sapiens
12 reactions and 41 genes.
The model file names no subsystems; reactions are grouped by the subsystem or pathway that their identifiers have in BiGG, VMH, KEGG or MetaCyc, so a group may be only a fragment of its pathway.

1. enolase (ENO), EC 4.2.1.11
   D-Glycerate 2-phosphate <=> H2O + Phosphoenolpyruvate  (cytosol)
   Genes: ENO3 or ENO3 or 26237 or ENO1 or ENO2

2. pyruvate kinase (PYK), EC 2.7.1.40
   ADP + H+ + Phosphoenolpyruvate => ATP + Pyruvate  (cytosol)
   Genes: PKLR or PKLR or PKM or PKM or PKM or TMEM54

3. L-lactate dehydrogenase (LDH_L), EC 1.1.1.27
   H+ + NADH + Pyruvate => L-Lactate + NAD+  (cytosol)
   Genes: LDHA or LDHB or LDHC or LDHC or LDHAL6B or LDHAL6A or UEVLD or (LDHA and LDHB)

4. hexokinase (D-glucose:ATP) (HEX1), EC 2.7.1.1, 2.7.1.2
   ATP + D-Glucose => ADP + D-Glucose 6-phosphate + H+  (cytosol)
   Genes: GCK or GCK or GCK or HK1 or HK1 or HK1 or HK1 or HK1 or HK2 or HK3 or HKDC1

5. glucose-6-phosphate isomerase (PGI), EC 5.3.1.9
   D-Glucose 6-phosphate => D-Fructose 6-phosphate  (cytosol)
   Genes: GPI

6. phosphofructokinase (PFK), EC 2.7.1.11
   ATP + D-Fructose 6-phosphate => ADP + D-Fructose 1,6-bisphosphate + H+  (cytosol)
   Genes: PFKL or PFKM or PFKL or (PFKL and PFKM) or (PFKL and PFKM) or PFKP or (PFKL and PFKP) or (PFKL and PFKP) or (PFKM and PFKP)

7. fructose-bisphosphate aldolase (FBA), EC 4.1.2.13
   D-Fructose 1,6-bisphosphate <=> Dihydroxyacetone phosphate + Glyceraldehyde 3-phosphate  (cytosol)
   Genes: ALDOA or ALDOC or ALDOA or ALDOA or ALDOB

8. triose-phosphate isomerase (TPI), EC 5.3.1.1
   Dihydroxyacetone phosphate <=> Glyceraldehyde 3-phosphate  (cytosol)
   Genes: TPI1 or TPI1P2

9. glyceraldehyde-3-phosphate dehydrogenase (GAPD), EC 1.2.1.12, 1.2.1.59
   Glyceraldehyde 3-phosphate + NAD+ + Phosphate => 3-Phospho-D-glyceroyl phosphate + H+ + NADH  (cytosol)
   Genes: GAPDH or GAPDHS

10. phosphoglycerate kinase (PGK), EC 2.7.2.3
   3-Phospho-D-glycerate + ATP <=> 3-Phospho-D-glyceroyl phosphate + ADP  (cytosol)
   Genes: PGK1 or PGK2 or MIA3

11. pyruvate dehydrogenase (PDHm), EC 1.2.1, 1.2.1.51, 1.2.4.1
   CoA + NAD+ + Pyruvate => Acetyl-CoA + CO2 + NADH  (mitochondrion)
   Genes: (DLAT and DLD and PDHX and PDHA2 and PDHB) or (DLAT and DLD and PDHX and PDHA1 and PDHB)

12. phosphoglycerate mutase (PGM), EC 5.4.2.1, 5.4.2.11, 5.4.2.12
   D-Glycerate 2-phosphate <=> 3-Phospho-D-glycerate  (cytosol)
   Genes: PGAM1 or PGAM2 or PGAM2 or BPGM or BPGM